One subsystem of ccme_p (ZOROLOLO/Chroococcidiopsis_GEM), a genome-scale metabolic model of an organism or community that the file does not name: 5 reactions and 6 genes.

1. hydrogen-carbonate:L-glutamine amido-ligase (ADP-forming, carbamate-phosphorylating), EC 6.3.5.5
   H2O + 2 ATP + H2CO3 + L-Glutamine → Phosphate + 2 H+ + 2 ADP + Carbamoylphosphate + L-Glutamate  (cytosol)
   Genes: NZ_CP083761_1_1087 and NZ_CP083761_1_1668

2. N2-succinyl-L-ornithine:2-oxoglutarate 5-aminotransferase, EC 2.6.1.81
   2-Oxoglutarate + N2-Succinyl-L-ornithine ⇌ L-Glutamate + N-Succinyl-L-glutamate 5-semialdehyde  (cytosol)
   Genes: NZ_CP083761_1_2550 or NZ_CP083761_1_500

3. L-Citrulline:L-aspartate ligase (AMP-forming), EC 6.3.4.5
   ATP + L-Aspartate + Citrulline → PPi + 2 H+ + AMP + L-Argininosuccinate  (cytosol)
   Genes: NZ_CP083761_1_4819

4. 2-(Nomega-L-arginino)succinate arginine-lyase (fumarate-forming), EC 4.3.2.1
   L-Argininosuccinate ⇌ Fumarate + L-Arginine  (cytosol)
   Genes: NZ_CP083761_1_2014

5. rxn07456, EC 6.3.5.5
   NH3 + 2 ATP + H2CO3 → Phosphate + 2 H+ + 2 ADP + Carbamoylphosphate  (cytosol)
   Genes: NZ_CP083761_1_1087 and NZ_CP083761_1_1668

Genes: NZ_CP083761_1_1087, NZ_CP083761_1_1668, NZ_CP083761_1_2014, NZ_CP083761_1_4819, NZ_CP083761_1_2550, NZ_CP083761_1_500

Subsystem: ARGSYN-SUCC-PWY